Polyketide sugar unit biosynthesis - Streptococcus anginosus C238
KEGG pathway sanc00523
Organism: Streptococcus anginosus C238 (Prokaryotes > Bacteria > Bacilli > Streptococcus)
Projected from a reference pathway through KEGG orthologs, so not all of it need apply to this organism.
Class: Metabolism > Metabolism of terpenoids and polyketides

dTDP-L-Rha biosynthesis, Glc-1P => dTDP-L-Rha (module M00793, complete in this genome)
1. D-Glucose 1-phosphate => dTDP-glucose. dTTP + D-Glucose 1-phosphate <=> Diphosphate + dTDP-glucose (R02328, EC 2.7.7.24). Catalysed by glucose-1-phosphate thymidylyltransferase: rmlA (SANR_0664).
2. dTDP-glucose => dTDP-4-oxo-6-deoxy-D-glucose. dTDP-glucose <=> dTDP-4-oxo-6-deoxy-D-glucose + H2O (R06513, EC 4.2.1.46). Catalysed by dTDP-glucose 4,6-dehydratase: cpsN (SANR_0666).
3. dTDP-4-oxo-6-deoxy-D-glucose <=> dTDP-4-dehydro-beta-L-rhamnose (R06514, EC 5.1.3.13). Catalysed by dTDP-4-dehydrorhamnose 3,5-epimerase: cpsM (SANR_0665).
4. dTDP-4-dehydro-beta-L-rhamnose => dTDP-L-rhamnose. dTDP-L-rhamnose + NADP+ <=> dTDP-4-dehydro-beta-L-rhamnose + NADPH + H+ (R02777, EC 1.1.1.133). Catalysed by dTDP-4-dehydrorhamnose reductase: rmlD (SANR_0675).

Modules complete in this genome
* dTDP-L-Rha biosynthesis, Glc-1P => dTDP-L-Rha (M00793)
